One subsystem of AGORA2 Bacillus cereus ISP3191, a genome-scale metabolic model of Bacillus cereus ISP3191, version 2.01: 211 reactions and 133 genes.

reaction | equation | compartment | EC | gene rule | PMID
Demand for ATP, Cytosolic | ATP + Water -> ADP + proton + hydrogenphosphate | cytosol | - | - | -
DNA replication | -> DNA replication | cytosol | - | IGW_RS05300 and IGW_RS01620 and IGW_RS22585 and (WP_001282849.1 or IGW_RS24185) and IGW_RS06840 and unknown gene and (IGW_RS13605 or IGW_RS24290 or WP_000981967.1 or WP_000982027.1) and (IGW_RS12685 or IGW_RS05905 or IGW_RS16675) and IGW_RS24110 and (WP_000528216.1 or WP_000640869.1 or IGW_RS03020) and (WP_000376225.1 or IGW_RS04220) and IGW_RS01490 and IGW_RS02865 and IGW_RS06835 and (IGW_RS24205 or IGW_RS11155) and (WP_001199758.1 or IGW_RS04210) and IGW_RS22580 and (WP_000435993.1 or IGW_RS24190) and (WP_001286965.1 or IGW_RS05375) and IGW_RS24070 and IGW_RS05195 and (IGW_RS10940 or IGW_RS24210 or WP_000428021.1) and unknown gene | -
Protein biosynthesis | -> Protein biosynthesis | cytosol | - | IGW_RS05340 and IGW_RS23530 and (IGW_RS08055 or IGW_RS18370) and IGW_RS23575 and (IGW_RS02770 or IGW_RS23735 or IGW_RS03155) and IGW_RS02935 and IGW_RS22500 and (IGW_RS24840 or IGW_RS13570) and IGW_RS23580 and IGW_RS01220 and IGW_RS23610 and (IGW_RS05060 or IGW_RS13555) and IGW_RS23585 and IGW_RS23710 and IGW_RS01705 and IGW_RS23560 and IGW_RS23900 and IGW_RS02870 and IGW_RS23565 and IGW_RS23625 and IGW_RS24295 and IGW_RS23675 and IGW_RS23595 and (WP_000598790.1 or IGW_RS05205) and (IGW_RS26235 or IGW_RS01180) and unknown gene and IGW_RS05500 and IGW_RS23630 and IGW_RS24310 and (IGW_RS13535 or IGW_RS02475) and (IGW_RS01630 or IGW_RS12635) and IGW_RS01695 and IGW_RS05250 and IGW_RS23525 and IGW_RS24215 and IGW_RS23635 and IGW_RS02285 and IGW_RS00730 and IGW_RS23615 and IGW_RS24285 and IGW_RS23590 and IGW_RS23770 and IGW_RS24035 and IGW_RS05405 and IGW_RS01700 and IGW_RS05320 and IGW_RS23640 and IGW_RS23535 and IGW_RS23485 and IGW_RS23680 and IGW_RS01640 and IGW_RS22510 and unknown gene and IGW_RS23660 and IGW_RS23760 and IGW_RS23645 and unknown gene and IGW_RS23605 and IGW_RS02210 and IGW_RS23600 and IGW_RS02275 and IGW_RS23570 and IGW_RS22505 and IGW_RS23620 and IGW_RS02550 and IGW_RS23490 and IGW_RS23715 and IGW_RS04920 and IGW_RS01645 and IGW_RS23705 and IGW_RS23650 and IGW_RS23830 and IGW_RS02470 and IGW_RS23655 and IGW_RS24150 and IGW_RS23515 and IGW_RS25010 | -
RNA transcription | -> RNA transcription | cytosol | - | IGW_RS16540 and unknown gene and IGW_RS23690 and unknown gene and (IGW_RS24350 or IGW_RS13415) and IGW_RS23695 and IGW_RS05335 and IGW_RS24345 and (IGW_RS24220 or WP_000726628.1) and IGW_RS23520 and (WP_000764060.1 or IGW_RS03025) and IGW_RS05295 and IGW_RS05460 | -
Boundary reactions, cytosol, leaves the system: 2-(Hydroxymethyl)phenol; 4-Hydroxy-benzyl alcohol; 5-deoxyribose; 5-Methylthio-D-ribose; S-Adenosyl-4-methylthio-2-oxobutanoate; Hydroquinone; Sodium; Biotin; 5-Deoxyadenosine; teichuronic acid (GlcA + GalNac, 45 repeating unit); [ThiS protein].
Boundary reactions, cytosol, both ways: 4,5-dihydroxy-2,3-pentanedione; Produced biomass; Peptidoglycan polymer (n-1 subunits); Sulfur; Thiocarboxy-[ThiS protein].
Boundary reactions, extracellular space, both ways: 2-Hydroxyphenylacetate; 2-Oxobutanoate; 4-Aminobutanoate; 5-Aminosalicylic Acid (Mesalamine); 5-Fluorouracil; 7-Aminoclonazepam; chenodeoxycholate; L-cysteate(1-); Tyr-194 of apo-glycogenin protein (primer for glycogen synthesis); Acetate; N-Acetyl-5-Aminosalicylic Acid; Acetoacetate; Acetaldehyde; N-acetyl-D-glucosamine; N-Acetylisoniazid; (R)-Acetoin; Adenosine; Adenosylcobalamin; 2-Oxoglutarate; L-alanine; L-alanyl-L-aspartate; L-alanyl-L-glutamine; L-alanyl-L-glutamate; L-alanylglycine; L-alanyl-L-histidine; L-alanyl-L-leucine; L-alanyl-L-threonine; 7-Amino Nitrozepam; Arbutin; L-arginine; Arsenobetaine; L-asparagine; arsenite; arsenate; L-aspartate; (R)-3-hydroxybutyrate; R R 2 3 Butanediol; Biotin; Butyrate; butanesulfonate; benzoate; Benzamide; calcium(2+); Cadmium; cellobiose; L-cysteinylglycine; Chloramphenicol; Choline; Cholate; Citrate; Chloride; Carbon dioxide; Co2+; crotonobetaine; Cu2+; L-cysteine; Cytidine; Clonazepam; 2-deoxyadenosine; Deoxycytidine; Dextrin; Gemcitabine; 2,2-Difluorodeoxyuridine; glycochenodeoxycholate; Deoxyguanosine; Deoxyinosine; 2-deoxy-D-ribose; Deoxyuridine; ethanesulfonate; Ethanol; 5-Fluorocytosine; Fe2+; Fe3+; Ferrichrome; Folate; Formate; D-Fructose; galactitol; D-Glucosamine; gamma-butyrobetaine; glycolaldehyde; glycocholate; D-glucose; D-gluconate; L-glutamine; L-glutamate; Glycine; Glycyl-L-asparagine; Glycyl-L-aspartate; glycine betaine; Glycerol; Glycerol 3-phosphate; Gly-Cys; Glycyl-L-glutamine; Glycyl-L-glutamate; glycogen, structure 2 (glycogenin-1,6-{7[1,4-Glc], 4[1,4-Glc]}); glycogen, structure 4 (glycogenin-1,6-{2[1,4-Glc], [1,4-Glc]}); glycogen, structure 5 (glycogenin-2[1,4-Glc]); Glycylleucine; Glycyl-L-methionine; Glycylphenylalanine; Glycylproline; Glycyl-L-tyrosine; proton; Water; Hydrogen sulfide; hexanesulfonate; Hg2+; L-histidine; Hypoxanthine; L-isoleucine; Inosine; Isethionic acid; Isoniazid; potassium; Kestose (2 fru, 1 glc inulin-type fructo-oligosaccharide); Kestopentaose (4 fru, 1 glc inulin-type fructo-oligosaccharide); Kestotetraose (3 fru, 1 glc inulin-type fructo-oligosaccharide); D-lactate; L-lactate; L-leucine; L-lysine; Maltose; Maltohexaose; maltotriose; D-Mannose; methanol; D-Methionine; L-methionine; L-methionyl-L-alanine; L-methionine-R-sulfoxide; L-Methionine Sulfoxide; magnesium; Mn2+; D-Mannitol; Molybdate; 3-(n-Morpholino)Propanesulfonic Acid; Menaquinone 7; Menaquinone 8; methanesulfonate; Sodium; Nicotinate; Nitrosochloramphenicol; Ammonium; NMN; Nitrite; Nitrate; Nitrazepam, Benzalin, Neozepam; O2; octadecanoate (n-C18:0).
Boundary reactions, extracellular space, both ways: Ornithine; Orotate; oxalate(2-); Lead; L-phenylalanine; Protoheme; hydrogenphosphate; Pimelate; (R)-Pantothenate; Diphosphate; L-proline; Putrescine; Pyruvate; R406; R788 (Fostamatinib); D-ribose; Riboflavin; Salicin; D-glucitol; L-serine; sulfate; Spermidine; starch, structure 1 (1,6-{7[1,4-Glc], 4[1,4-Glc]}); starch, structure 2 (1,6-{2[1,4-Glc], [1,4-Glc]}); Succinate; Sucrose; sulfoacetate; Taurine; taurocholate; taurochenodeoxycholate; Thiamin; L-threonine; Thymidine; Trehalose; L-tryptophan; L-tyrosine; uracil; Uridine; L-valine; Xanthine; Zinc.

Genes: IGW_RS05300, IGW_RS01620, IGW_RS22585, WP_001282849.1, IGW_RS24185, IGW_RS06840, IGW_RS13605, IGW_RS24290, WP_000981967.1, WP_000982027.1, IGW_RS12685, IGW_RS05905, IGW_RS16675, IGW_RS24110, WP_000528216.1, WP_000640869.1, IGW_RS03020, WP_000376225.1, IGW_RS04220, IGW_RS01490, IGW_RS02865, IGW_RS06835, IGW_RS24205, IGW_RS11155, WP_001199758.1, IGW_RS04210, IGW_RS22580, WP_000435993.1, IGW_RS24190, WP_001286965.1, IGW_RS05375, IGW_RS24070, IGW_RS05195, IGW_RS10940, IGW_RS24210, WP_000428021.1, IGW_RS05340, IGW_RS23530, IGW_RS08055, IGW_RS18370, IGW_RS23575, IGW_RS02770, IGW_RS23735, IGW_RS03155, IGW_RS02935, IGW_RS22500, IGW_RS24840, IGW_RS13570, IGW_RS23580, IGW_RS01220, IGW_RS23610, IGW_RS05060, IGW_RS13555, IGW_RS23585, IGW_RS23710, IGW_RS01705, IGW_RS23560, IGW_RS23900, IGW_RS02870, IGW_RS23565, IGW_RS23625, IGW_RS24295, IGW_RS23675, IGW_RS23595, WP_000598790.1, IGW_RS05205, IGW_RS26235, IGW_RS01180, IGW_RS05500, IGW_RS23630, IGW_RS24310, IGW_RS13535, IGW_RS02475, IGW_RS01630, IGW_RS12635, IGW_RS01695, IGW_RS05250, IGW_RS23525, IGW_RS24215, IGW_RS23635, IGW_RS02285, IGW_RS00730, IGW_RS23615, IGW_RS24285, IGW_RS23590, IGW_RS23770, IGW_RS24035, IGW_RS05405, IGW_RS01700, IGW_RS05320, IGW_RS23640, IGW_RS23535, IGW_RS23485, IGW_RS23680, IGW_RS01640, IGW_RS22510, IGW_RS23660, IGW_RS23760, IGW_RS23645, IGW_RS23605, IGW_RS02210, IGW_RS23600, IGW_RS02275, IGW_RS23570, IGW_RS22505, IGW_RS23620, IGW_RS02550, IGW_RS23490, IGW_RS23715, IGW_RS04920, IGW_RS01645, IGW_RS23705, IGW_RS23650, IGW_RS23830, IGW_RS02470, IGW_RS23655, IGW_RS24150, IGW_RS23515, IGW_RS25010, IGW_RS16540, IGW_RS23690, IGW_RS24350, IGW_RS13415, IGW_RS23695, IGW_RS05335, IGW_RS24345, IGW_RS24220, WP_000726628.1, IGW_RS23520, WP_000764060.1, IGW_RS03025, IGW_RS05295, IGW_RS05460

Subsystem: Exchange/demand reaction